A KEGG organism pathway
Organism: Yersinia pseudotuberculosis PB1/+ (serotype 1B) (Prokaryotes > Bacteria > Enterobacteria > Yersinia)
Genes are placed on KEGG's reference pathway by orthology. The organism may not use every step.

Reaction sequence 1
1. L-Glutamine => Carbamoyl phosphate. 2 ATP + L-Glutamine + HCO3- + H2O <=> 2 ADP + Orthophosphate + L-Glutamate + Carbamoyl phosphate (R00575, EC 6.3.5.5). Catalysed by carbamoyl-phosphate synthase large subunit: YPTS_0648; carbamoyl-phosphate synthase small subunit: YPTS_0647.
2. Carbamoyl phosphate => N-Carbamoyl-L-aspartate. Carbamoyl phosphate + L-Aspartate <=> Orthophosphate + N-Carbamoyl-L-aspartate (R01397, EC 2.1.3.2). Catalysed by aspartate carbamoyltransferase catalytic subunit: YPTS_3717; aspartate carbamoyltransferase regulatory subunit: YPTS_3718.
3. N-Carbamoyl-L-aspartate <=> (S)-Dihydroorotate. (S)-Dihydroorotate + H2O <=> N-Carbamoyl-L-aspartate (R01993, EC 3.5.2.3). Catalysed by dihydroorotase: YPTS_2570.
4. (S)-Dihydroorotate <=> Orotate. (S)-Dihydroorotate + Quinone <=> Orotate + Hydroquinone (R01868, EC 1.3.5.2). Catalysed by dihydroorotate dehydrogenase: YPTS_1543.
5. Orotate + 5-Phospho-alpha-D-ribose 1-diphosphate <=> Orotidine 5'-phosphate. Orotidine 5'-phosphate + Diphosphate <=> Orotate + 5-Phospho-alpha-D-ribose 1-diphosphate (R01870, EC 2.4.2.10). Catalysed by orotate phosphoribosyltransferase: YPTS_0044.
6. Orotidine 5'-phosphate => UMP. Orotidine 5'-phosphate <=> UMP + CO2 (R00965, EC 4.1.1.23). Catalysed by orotidine-5'-phosphate decarboxylase: YPTS_2219.

Reaction sequence 2
1. UDP => dUDP. dUDP + Thioredoxin disulfide + H2O <=> Thioredoxin + UDP (R02018, EC 1.17.4.1). Catalysed by ribonucleoside-diphosphate reductase alpha chain: YPTS_1341, YPTS_3074; ribonucleoside-diphosphate reductase beta chain: YPTS_1340, YPTS_3075.
2. dUDP <=> dUTP. ATP + dUDP <=> ADP + dUTP (R02331, EC 2.7.4.6). Catalysed by nucleoside-diphosphate kinase: YPTS_2954.
3. dUTP => dUMP. dUTP + H2O <=> dUMP + Diphosphate (R02100, EC 3.6.1.23). Catalysed by dUTP diphosphatase: YPTS_0046.
4. dUMP => dTMP. dUMP + 5,10-Methylenetetrahydrofolate <=> Dihydrofolate + dTMP (R02101, EC 2.1.1.45). Catalysed by thymidylate synthase: YPTS_3155.
5. dTMP => dTDP. ATP + dTMP <=> ADP + dTDP (R02094, EC 2.7.4.9). Catalysed by dTMP kinase: YPTS_2554.
6. dTDP <=> dTTP. ATP + dTDP <=> ADP + dTTP (R02093, EC 2.7.4.6). Catalysed by nucleoside-diphosphate kinase: YPTS_2954.

Reaction sequence 3
1. UMP <=> UDP. ATP + UMP <=> ADP + UDP (R00158, EC 2.7.4.22). Catalysed by uridylate kinase: YPTS_3121.
2. UDP <=> UTP. ATP + UDP <=> ADP + UTP (R00156, EC 2.7.4.6). Catalysed by nucleoside-diphosphate kinase: YPTS_2954.
3. UTP => CTP. ATP + UTP + Ammonia <=> ADP + Orthophosphate + CTP (R00571, EC 6.3.4.2). Catalysed by CTP synthase: YPTS_0787. Alternatively: ATP + UTP + L-Glutamine + H2O <=> ADP + Orthophosphate + CTP + L-Glutamate (R00573, EC 6.3.4.2). Catalysed by CTP synthase: YPTS_0787.
4. CTP <=> CDP. ATP + CDP <=> ADP + CTP (R00570, EC 2.7.4.6). Catalysed by nucleoside-diphosphate kinase: YPTS_2954.

Reaction sequence 4
1. ADP => dADP. dADP + Thioredoxin disulfide + H2O <=> Thioredoxin + ADP (R02017, EC 1.17.4.1). Catalysed by ribonucleoside-diphosphate reductase alpha chain: YPTS_1341, YPTS_3074; ribonucleoside-diphosphate reductase beta chain: YPTS_1340, YPTS_3075.
2. dADP => dATP. ATP + dADP <=> ADP + dATP (R01137, EC 2.7.4.6). Catalysed by nucleoside-diphosphate kinase: YPTS_2954.
3. New starting compound: GDP => dGDP. dGDP + Thioredoxin disulfide + H2O <=> GDP + Thioredoxin (R02019, EC 1.17.4.1). Catalysed by ribonucleoside-diphosphate reductase alpha chain: YPTS_1341, YPTS_3074; ribonucleoside-diphosphate reductase beta chain: YPTS_1340, YPTS_3075.
4. dGDP => dGTP. ATP + dGDP <=> ADP + dGTP (R01857, EC 2.7.4.6). Catalysed by nucleoside-diphosphate kinase: YPTS_2954.
5. New starting compound: CDP => dCDP. dCDP + Thioredoxin disulfide + H2O <=> Thioredoxin + CDP (R02024, EC 1.17.4.1). Catalysed by ribonucleoside-diphosphate reductase alpha chain: YPTS_1341, YPTS_3074; ribonucleoside-diphosphate reductase beta chain: YPTS_1340, YPTS_3075.
6. dCDP <=> dCTP. ATP + dCDP <=> ADP + dCTP (R02326, EC 2.7.4.6). Catalysed by nucleoside-diphosphate kinase: YPTS_2954.
7. New starting compound: UDP => dUDP. Reaction R02018 (YPTS_1341, YPTS_3074, YPTS_1340, YPTS_3075), as in step 1 of reaction sequence 2.
8. dUDP <=> dUTP. Reaction R02331 (YPTS_2954), as in step 2 of reaction sequence 2.

Further reactions
* 3-Oxopropanoate => 3-Hydroxypropanoate. 3-Hydroxypropanoate + NADP+ <=> 3-Oxopropanoate + NADPH + H+ (R09289, EC 1.1.1.-). Catalysed by 3-hydroxy acid dehydrogenase / malonic semialdehyde reductase: YPTS_2266, YPTS_2269.
* Uracil => UMP. UMP + Diphosphate <=> Uracil + 5-Phospho-alpha-D-ribose 1-diphosphate (R00966, EC 2.4.2.9). Catalysed by uracil phosphoribosyltransferase: YPTS_2899.
* UMP => Uridine. UMP + H2O <=> Uridine + Orthophosphate (R00963, EC 3.1.3.5, 3.1.3.-). Catalysed by 5'-nucleotidase: YPTS_1174; 5'/3'-nucleotidase: YPTS_0807; pyrimidine 5'-nucleotidase: YPTS_2296.
* Uridine => UMP. ATP + Uridine <=> ADP + UMP (R00964, EC 2.7.1.48). Catalysed by uridine kinase: YPTS_1646.
* UMP => Uracil. UMP + H2O <=> Uracil + D-Ribose 5-phosphate (R12955, EC 3.2.2.10). Catalysed by pyrimidine/purine-5'-nucleotide nucleosidase: YPTS_3134.
* Uridine => UMP. UTP + Uridine <=> UDP + UMP (R00967). Catalysed by uridine kinase: YPTS_1646.
* Uridine => UMP. GTP + Uridine <=> GDP + UMP (R00968, EC 2.7.1.48). Catalysed by uridine kinase: YPTS_1646.
* Uridine => UMP. ITP + Uridine <=> IDP + UMP (R00970). Catalysed by uridine kinase: YPTS_1646.
* Uridine <=> Uracil. Uridine + Orthophosphate <=> Uracil + alpha-D-Ribose 1-phosphate (R01876, EC 2.4.2.2, 2.4.2.3). Catalysed by uridine phosphorylase: YPTS_0266; purine/pyrimidine-nucleoside phosphorylase: YPTS_0953.
* Uridine => UMP. dGTP + Uridine <=> dGDP + UMP (R01880). Catalysed by uridine kinase: YPTS_1646.
* Uridine => UMP. dTTP + Uridine <=> dTDP + UMP (R02097). Catalysed by uridine kinase: YPTS_1646.
* Uridine => UMP. dCTP + Uridine <=> dCDP + UMP (R02327). Catalysed by uridine kinase: YPTS_1646.
* Uridine => UMP. dUTP + Uridine <=> dUDP + UMP (R02332). Catalysed by uridine kinase: YPTS_1646.
* dUMP => dUDP. ATP + dUMP <=> ADP + dUDP (R02098, EC 2.7.4.9). Catalysed by dTMP kinase: YPTS_2554.
* dUMP => Deoxyuridine. dUMP + H2O <=> Deoxyuridine + Orthophosphate (R02102, EC 3.1.3.5, 3.1.3.89, 3.1.3.-). Catalysed by 5'-nucleotidase: YPTS_1174; 5'/3'-nucleotidase: YPTS_0807; 5'-deoxynucleotidase: YPTS_2685; pyrimidine 5'-nucleotidase: YPTS_2296.
* Deoxyuridine => dUMP. ATP + Deoxyuridine <=> ADP + dUMP (R02099, EC 2.7.1.21). Catalysed by thymidine kinase: YPTS_2170.
* Deoxyuridine <=> Uracil. Deoxyuridine + Orthophosphate <=> Uracil + 2-Deoxy-D-ribose 1-phosphate (R02484, EC 2.4.2.3, 2.4.2.4). Catalysed by uridine phosphorylase: YPTS_0266; thymidine phosphorylase: YPTS_0604.
* dTMP => Thymidine. dTMP + H2O <=> Thymidine + Orthophosphate (R01569, EC 3.1.3.5, 3.1.3.89, 3.1.3.-). Catalysed by 5'-nucleotidase: YPTS_1174; 5'/3'-nucleotidase: YPTS_0807; 5'-deoxynucleotidase: YPTS_2685; pyrimidine 5'-nucleotidase: YPTS_2296.
* Thymidine => dTMP. ATP + Thymidine <=> ADP + dTMP (R01567, EC 2.7.1.21). Catalysed by thymidine kinase: YPTS_2170.
* dTMP => Thymine. dTMP + H2O <=> Thymine + 2-Deoxy-D-ribose 1-phosphate (R12956, EC 3.2.2.10). Catalysed by pyrimidine/purine-5'-nucleotide nucleosidase: YPTS_3134.
* Thymidine <=> Thymine + 2-Deoxy-D-ribose 1-phosphate. Thymidine + Orthophosphate <=> Thymine + 2-Deoxy-D-ribose 1-phosphate (R01570, EC 2.4.2.2, 2.4.2.4). Catalysed by thymidine phosphorylase: YPTS_0604; purine/pyrimidine-nucleoside phosphorylase: YPTS_0953.
* dTTP => dTMP. dTTP + H2O <=> dTMP + Diphosphate (R11323, EC 3.6.1.9, 3.6.1.-). Catalysed by nucleoside triphosphate diphosphatase: YPTS_0786; nucleoside triphosphate pyrophosphatase: YPTS_3749.
* UTP => UMP. UTP + H2O <=> UMP + Diphosphate (R00662, EC 3.6.1.9, 3.6.1.-). Catalysed by nucleoside triphosphate diphosphatase: YPTS_0786; nucleoside triphosphate pyrophosphatase: YPTS_3749; UTP pyrophosphatase: YPTS_3657.
* UTP => dUTP. UTP + Formate <=> dUTP + CO2 + H2O (R11635, EC 1.1.98.6). Catalysed by ribonucleoside-triphosphate reductase (formate): YPTS_0550.
* CTP => CMP. CTP + H2O <=> CMP + Diphosphate (R00515, EC 3.6.1.65, 3.6.1.9, 3.6.1.-). Catalysed by nucleoside triphosphate diphosphatase: YPTS_0786; nucleoside triphosphate pyrophosphatase: YPTS_3749; (d)CTP diphosphatase: YPTS_2157.
* CMP => Cytosine. CMP + H2O <=> Cytosine + D-Ribose 5-phosphate (R00510, EC 3.2.2.10). Catalysed by pyrimidine/purine-5'-nucleotide nucleosidase: YPTS_3134.
* Cytosine => Uracil. Cytosine + H2O <=> Uracil + Ammonia (R00974, EC 3.5.4.1). Catalysed by cytosine/creatinine deaminase: YPTS_3933.
* Cytosine <=> Cytidine. Cytidine + Orthophosphate <=> Cytosine + alpha-D-Ribose 1-phosphate (R02296, EC 2.4.2.2). Catalysed by purine/pyrimidine-nucleoside phosphorylase: YPTS_0953.
* Cytidine => CMP. ATP + Cytidine <=> ADP + CMP (R00513, EC 2.7.1.48). Catalysed by uridine kinase: YPTS_1646.
* CMP => Cytidine. CMP + H2O <=> Cytidine + Orthophosphate (R00511, EC 3.1.3.5, 3.1.3.-). Catalysed by 5'-nucleotidase: YPTS_1174; 5'/3'-nucleotidase: YPTS_0807; pyrimidine 5'-nucleotidase: YPTS_2296.
* Cytidine => CMP. UTP + Cytidine <=> UDP + CMP (R00516). Catalysed by uridine kinase: YPTS_1646.
* CMP <=> CDP. ATP + CMP <=> ADP + CDP (R00512, EC 2.7.4.25). Catalysed by CMP/dCMP kinase: YPTS_1517.
* dCTP => dCMP. dCTP + H2O <=> dCMP + Diphosphate (R01668, EC 3.6.1.65). Catalysed by (d)CTP diphosphatase: YPTS_2157.
* dCMP => Deoxycytidine. dCMP + H2O <=> Deoxycytidine + Orthophosphate (R01664, EC 3.1.3.5, 3.1.3.89, 3.1.3.-). Catalysed by 5'-nucleotidase: YPTS_1174; 5'/3'-nucleotidase: YPTS_0807; 5'-deoxynucleotidase: YPTS_2685; pyrimidine 5'-nucleotidase: YPTS_2296.
* dCMP <=> dCDP. ATP + dCMP <=> ADP + dCDP (R01665, EC 2.7.4.25). Catalysed by CMP/dCMP kinase: YPTS_1517.
* 2'-Deoxy-5-hydroxymethylcytidine-5'-diphosphate => 2'-Deoxy-5-hydroxymethylcytidine-5'-triphosphate. 2'-Deoxy-5-hydroxymethylcytidine-5'-diphosphate + ATP <=> 2'-Deoxy-5-hydroxymethylcytidine-5'-triphosphate + ADP (R00139, EC 2.7.4.6). Catalysed by nucleoside-diphosphate kinase: YPTS_2954.
* Deoxycytidine => Deoxyuridine. Deoxycytidine + H2O <=> Deoxyuridine + Ammonia (R02485, EC 3.5.4.5). Catalysed by cytidine deaminase: YPTS_1637.
* dCTP => dUTP. dCTP + H2O <=> dUTP + Ammonia (R02325, EC 3.5.4.13). Catalysed by dCTP deaminase: YPTS_1647.
* Cytidine => CMP. GTP + Cytidine <=> GDP + CMP (R00517, EC 2.7.1.48). Catalysed by uridine kinase: YPTS_1646.
* Cytidine => CMP. dATP + Cytidine <=> dADP + CMP (R01548). Catalysed by uridine kinase: YPTS_1646.
* Cytidine => Uridine. Cytidine + H2O <=> Uridine + Ammonia (R01878, EC 3.5.4.5). Catalysed by cytidine deaminase: YPTS_1637.
* Cytidine => CMP. dGTP + Cytidine <=> dGDP + CMP (R02091). Catalysed by uridine kinase: YPTS_1646.
* Cytidine => CMP. dCTP + Cytidine <=> dCDP + CMP (R02371). Catalysed by uridine kinase: YPTS_1646.
* Cytidine => CMP. dUTP + Cytidine <=> dUDP + CMP (R02372). Catalysed by uridine kinase: YPTS_1646.
* CTP => dCTP. CTP + Formate <=> dCTP + CO2 + H2O (R11636, EC 1.1.98.6). Catalysed by ribonucleoside-triphosphate reductase (formate): YPTS_0550.
* 5-Methylcytosine => Thymine. 5-Methylcytosine + H2O <=> Thymine + Ammonia (R01411, EC 3.5.4.1). Catalysed by cytosine/creatinine deaminase: YPTS_3933.
* 2',3'-Cyclic UMP => 3'-UMP. 2',3'-Cyclic UMP + H2O <=> 3'-UMP (R03538, EC 3.1.4.16). Catalysed by 2',3'-cyclic-nucleotide 2'-phosphodiesterase / 3'-nucleotidase: YPTS_0476.
* 3'-UMP => Uridine. 3'-UMP + H2O <=> Uridine + Orthophosphate (R01877, EC 3.1.3.6). Catalysed by 2',3'-cyclic-nucleotide 2'-phosphodiesterase / 3'-nucleotidase: YPTS_0476; 5'/3'-nucleotidase: YPTS_0807.
* 2',3'-Cyclic CMP => 3'-CMP. 2',3'-Cyclic CMP + H2O <=> 3'-CMP (R03929, EC 3.1.4.16). Catalysed by 2',3'-cyclic-nucleotide 2'-phosphodiesterase / 3'-nucleotidase: YPTS_0476.
* 3'-CMP => Cytidine. 3'-CMP + H2O <=> Cytidine + Orthophosphate (R02370, EC 3.1.3.6). Catalysed by 2',3'-cyclic-nucleotide 2'-phosphodiesterase / 3'-nucleotidase: YPTS_0476; 5'/3'-nucleotidase: YPTS_0807.

Compounds on the reference map, across all species
UDP; DNA; RNA; CMP; CTP; L-Glutamine; UTP; Urea; beta-Alanine; UMP; Uracil; CDP; 5-Phospho-alpha-D-ribose 1-diphosphate; Carbamoyl phosphate; Thymine; Thymidine; 3-Oxopropanoate; dCMP; Orotate; Uridine; (S)-Dihydroorotate; dTDP; dTMP; dUMP; Cytosine; Malonate; 5,6-Dihydrouracil; N-Carbamoyl-L-aspartate; dCTP; dTTP; dUTP; Cytidine; Deoxyuridine; 2-Deoxy-D-ribose 1-phosphate; dCDP; Barbiturate; Deoxycytidine; 3',5'-Cyclic CMP; 3-Hydroxypropanoate; Orotidine 5'-phosphate; Pseudouridine 5'-phosphate; (R)-3-Amino-2-methylpropanoate; dUDP; 3'-UMP; Carbamate; Pseudouridine; Methylmalonate; 2',3'-Cyclic CMP; 2',3'-Cyclic UMP; 5-Methylcytosine; 3-Ureidopropionate; 5-Hydroxymethyldeoxycytidylate; 5-Methylbarbiturate; 3'-CMP; P1,P4-Bis(5'-uridyl) tetraphosphate; 2'-Deoxy-5-hydroxymethylcytidine-5'-diphosphate; 2'-Deoxy-5-hydroxymethylcytidine-5'-triphosphate; 3-Oxo-3-ureidopropanoate; (Z)-3-Ureidoacrylate peracid; (Z)-3-Peroxyaminoacrylate; Aminoacrylate; Ureidoacrylate; 3-Oxo-3-ureidoisobutyrate; (R)-5,6-Dihydrothymine; (R)-3-Ureidoisobutyrate; 3',5'-Cyclic UMP

This pathway is Pyrimidine metabolism - Yersinia pseudotuberculosis PB1/+ (serotype 1B).
KEGG pathway ypb00240
Class: Metabolism > Nucleotide metabolism

Modules complete in this genome
* De novo pyrimidine biosynthesis, glutamine (+ PRPP) => UMP (M00051)
* Pyrimidine ribonucleotide biosynthesis, UMP => UDP/UTP,CDP/CTP (M00052)
* Deoxyribonucleotide biosynthesis, ADP/GDP/CDP/UDP => dATP/dGTP/dCTP/dUTP (M00053)
* Pyrimidine deoxyribonucleotide biosynthesis, UDP => dTTP (M00938)

Related pathways
* Pentose phosphate pathway; Arginine biosynthesis; Alanine, aspartate and glutamate metabolism; Valine, leucine and isoleucine degradation; beta-Alanine metabolism
